Glycine, serine and threonine metabolism in Limosilactobacillus reuteri
Subsystem of Lactobacillus reuteri strain KLR1001 (Tjmoutinho/Lactobacillus), a genome-scale metabolic model of Limosilactobacillus reuteri. It holds 14 reactions and 15 genes.
The model file names no subsystems; reactions are grouped by the subsystem or pathway that their identifiers have in BiGG, VMH, KEGG or MetaCyc, so a group may be only a fragment of its pathway.

1. ATP:L-aspartate 4-phosphotransferase (rxn00337_c), EC 2.7.2.4
   ATP + L-Aspartate <-> ADP + 4-Phospho-L-aspartate  (cytosol)
   Genes: 1598_._292_._peg_._1590

2. L-Aspartate-4-semialdehyde:NADP+ oxidoreductase (phosphorylating) (rxn01643_c), EC 1.2.1.11
   NADPH + H+ + 4-Phospho-L-aspartate -> NADP + Phosphate + L-Aspartate4-semialdehyde  (cytosol)
   Genes: 1598_._292_._peg_._1583 or 1598_._292_._peg_._1583

3. L-Homoserine:NAD+ oxidoreductase (rxn01301_c), EC 1.1.1.3
   NAD + L-Homoserine <-> NADH + H+ + L-Aspartate4-semialdehyde  (cytosol)
   Genes: 1598_._292_._peg_._355 or 1598_._292_._peg_._355

4. L-Homoserine:NADP+ oxidoreductase (rxn01302_c), EC 1.1.1.3
   NADP + L-Homoserine <-> NADPH + H+ + L-Aspartate4-semialdehyde  (cytosol)
   Genes: 1598_._292_._peg_._355 or 1598_._292_._peg_._355

5. ATP:(R)-glycerate 3-phosphotransferase (rxn01102_c), EC 2.7.1.31
   ATP + Glycerate <-> ADP + H+ + 3-Phosphoglycerate  (cytosol)
   Genes: 1598_._292_._peg_._1767

6. ATP:L-homoserine O-phosphotransferase (rxn01300_c), EC 2.7.1.39
   ATP + L-Homoserine <-> ADP + H+ + O-Phospho-L-homoserine  (cytosol)
   Genes: 1598_._292_._peg_._356

7. O-phospho-L-homoserine phosphate-lyase (adding water;L-threonine-forming) (rxn01069_c), EC 4.2.3.1, 4.2.99.2
   H2O + O-Phospho-L-homoserine -> Phosphate + L-Threonine  (cytosol)
   Genes: 1598_._292_._peg_._354

8. rxn12191 (rxn12191_c), EC 1.1.1.-, 1.1.1.1
   NADP + Choline <-> NADPH + H+ + Betaine aldehyde  (cytosol)
   Genes: 1598_._292_._peg_._1508 or 1598_._292_._peg_._1547 or 1598_._292_._peg_._847

9. choline dehydrogenase (rxn10770_c), EC 1.1.1.1
   NAD + Choline <-> NADH + H+ + Betaine aldehyde  (cytosol)
   Genes: 1598_._292_._peg_._1508 or 1598_._292_._peg_._1547 or 1598_._292_._peg_._847

10. L-cystathionine cysteine-lyase (deaminating; 2-oxobutanoate-forming) (rxn00742_c), EC 4.4.1.1
   H2O + Cystathionine -> NH3 + L-Cysteine + 2-Oxobutyrate  (cytosol)
   Genes: 1598_._292_._peg_._878

11. L-serine hydro-lyase (adding hydrogen sulfide, L-cysteine-forming) (rxn05909_c), EC 4.2.1.22
   L-Serine + H+ + H2S <-> H2O + L-Cysteine  (cytosol)
   Genes: 1598_._292_._peg_._766

12. L-serine ammonia-lyase (rxn00165_c), EC 4.2.1.13, 4.3.1.17, 4.3.1.19
   L-Serine -> NH3 + Pyruvate  (cytosol)
   Genes: 1598_._292_._peg_._2061 and 1598_._292_._peg_._2062

13. 5,10-Methylenetetrahydrofolate:glycine hydroxymethyltransferase (rxn00692_c), EC 2.1.2.1
   H2O + Glycine + 5-10-Methylenetetrahydrofolate <-> L-Serine + Tetrahydrofolate  (cytosol)
   Genes: 1598_._292_._peg_._183

14. S-aminomethyldihydrolipoylprotein:(6S)-tetrahydrofolate aminomethyltransferase (ammonia-forming) (rxn06600_c), EC 2.1.2.10
   Tetrahydrofolate + S-Aminomethyldihydrolipoylprotein -> NH3 + 5-10-Methylenetetrahydrofolate + Dihydrolipolprotein  (cytosol)
   Genes: 1598_._292_._peg_._368